# Metabolic pathways - Burkholderia arboris (part 7 of 11)
KEGG pathway bari01100
Organism: Burkholderia arboris (Prokaryotes > Bacteria > Betaproteobacteria > Burkholderia)
Derived from the reference map by orthology, which does not show that the pathway is active here.

Further reactions:
* (25R)-3alpha,7alpha,12alpha-Trihydroxy-5beta-cholestan-26-oyl-CoA <=> (25S)-3alpha,7alpha,12alpha-Trihydroxy-5beta-cholestan-26-oyl-CoA (R08734, EC 5.1.99.4). Catalysed by alpha-methylacyl-CoA racemase: NLX30_23710, NLX30_37380, NLX30_37535.
* (25R)-3alpha,7alpha-Dihydroxy-5beta-cholestanoyl-CoA <=> (25S)-3alpha,7alpha-Dihydroxy-5beta-cholestanoyl-CoA (R08739, EC 5.1.99.4). Catalysed by alpha-methylacyl-CoA racemase: NLX30_23710, NLX30_37380, NLX30_37535.
* 3-Oxopropanoate <=> 3-Hydroxypropanoate. 3-Hydroxypropanoate + NADP+ <=> 3-Oxopropanoate + NADPH + H+ (R09289, EC 1.1.1.-). Catalysed by 3-hydroxypropanoate dehydrogenase: NLX30_27920; 3-hydroxy acid dehydrogenase / malonic semialdehyde reductase: NLX30_03925.
* 3-Hydroxypropionyl-CoA <=> Propenoyl-CoA. 3-Hydroxypropionyl-CoA <=> Propenoyl-CoA + H2O (R03045, EC 4.2.1.17). Catalysed by enoyl-CoA hydratase: NLX30_02555.
* Propenoyl-CoA <=> Propanoyl-CoA. Propanoyl-CoA + NADP+ <=> Propenoyl-CoA + NADPH + H+ (R00919, EC 1.3.1.-). Catalysed by acrylyl-CoA reductase (NADPH): NLX30_24195.
* 3-Methylfumaryl-CoA <=> (3S)-Citramalyl-CoA. 3-Methylfumaryl-CoA + H2O <=> (3S)-Citramalyl-CoA (R09282, EC 4.2.1.153). Catalysed by 3-methylfumaryl-CoA hydratase: NLX30_34670, NLX30_37340.
* trans,trans-Farnesyl diphosphate <=> Presqualene diphosphate. 2 trans,trans-Farnesyl diphosphate <=> Diphosphate + Presqualene diphosphate (R00702, EC 2.5.1.21). Catalysed by farnesyl-diphosphate farnesyltransferase: NLX30_31615.
* Presqualene diphosphate <=> Squalene. Presqualene diphosphate + NADPH + H+ <=> Diphosphate + Squalene + NADP+ (R02872, EC 2.5.1.21). Catalysed by farnesyl-diphosphate farnesyltransferase: NLX30_31615.
* 3-Oxo-OPC8-CoA <=> OPC6-CoA. OPC6-CoA + Acetyl-CoA <=> CoA + 3-Oxo-OPC8-CoA (R07891, EC 2.3.1.16). Catalysed by acetyl-CoA acyltransferase: NLX30_11170, NLX30_30075, NLX30_30105, NLX30_15780.
* 3-Oxo-OPC6-CoA <=> OPC4-CoA. OPC4-CoA + Acetyl-CoA <=> CoA + 3-Oxo-OPC6-CoA (R07895, EC 2.3.1.16). Catalysed by acetyl-CoA acyltransferase: NLX30_11170, NLX30_30075, NLX30_30105, NLX30_15780.
* 3-Oxo-OPC4-CoA <=> (+)-7-Isojasmonic acid CoA. (+)-7-Isojasmonic acid CoA + Acetyl-CoA <=> CoA + 3-Oxo-OPC4-CoA (R07899, EC 2.3.1.16). Catalysed by acetyl-CoA acyltransferase: NLX30_11170, NLX30_30075, NLX30_30105, NLX30_15780.
* Acetoacetyl-CoA <=> (R)-3-Hydroxybutanoyl-CoA. (R)-3-Hydroxybutanoyl-CoA + NADP+ <=> Acetoacetyl-CoA + NADPH + H+ (R01977, EC 1.1.1.36). Catalysed by acetoacetyl-CoA reductase: NLX30_10575, phbB (NLX30_16055).
* (R)-3-Hydroxybutanoyl-CoA <=> Crotonoyl-CoA. (R)-3-Hydroxybutanoyl-CoA <=> Crotonoyl-CoA + H2O (R03027, EC 4.2.1.55). Catalysed by 3-hydroxybutyryl-CoA dehydratase: NLX30_36075.
* Crotonoyl-CoA <=> (2S)-Ethylmalonyl-CoA. (2S)-Ethylmalonyl-CoA + NADP+ <=> Crotonoyl-CoA + CO2 + NADPH + H+ (R09291, EC 1.3.1.85). Catalysed by crotonyl-CoA carboxylase/reductase: ccrA (NLX30_36090).
* 2-Oxoglutarate <=> L-Glutamate. L-Glutamate + NADP+ + H2O <=> 2-Oxoglutarate + Ammonia + NADPH + H+ (R00248, EC 1.4.1.13, 1.4.1.3). Catalysed by glutamate dehydrogenase (NAD(P)+): NLX30_03200; glutamate synthase (NADPH) large chain: NLX30_01850; glutamate synthase (NADPH) small chain: NLX30_01855.
* D-Erythrose 4-phosphate + Glycerone phosphate <=> Sedoheptulose 1,7-bisphosphate. Sedoheptulose 1,7-bisphosphate <=> Glycerone phosphate + D-Erythrose 4-phosphate (R01829, EC 4.1.2.13). Catalysed by fructose-bisphosphate aldolase, class II: fba.
* 5'-Methylthioadenosine <=> 5-Methylthio-D-ribose. 5'-Methylthioadenosine + H2O <=> Adenine + 5-Methylthio-D-ribose (R01401, EC 3.2.2.9). Catalysed by adenosylhomocysteine nucleosidase: NLX30_07765.
* 5'-Methylthioadenosine <=> S-Methyl-5-thio-D-ribose 1-phosphate. 5'-Methylthioadenosine + Orthophosphate <=> Adenine + S-Methyl-5-thio-D-ribose 1-phosphate (R01402, EC 2.4.2.28). Catalysed by purine-nucleoside/S-methyl-5'-thioadenosine phosphorylase / adenosine deaminase: pgeF.
* 4-Methylthio-2-oxobutanoic acid <=> L-Methionine. 4-Methylthio-2-oxobutanoic acid + L-Glutamate <=> L-Methionine + 2-Oxoglutarate (R07396, EC 2.6.1.57). Catalysed by aromatic-amino-acid transaminase: NLX30_12980, NLX30_31165.
* trans-Anhydromevalonate 5-phosphate <=> Isopentenyl phosphate. trans-Anhydromevalonate 5-phosphate <=> Isopentenyl phosphate + CO2 (R12895, EC 4.1.1.126). Catalysed by flavin prenyltransferase: NLX30_02365, NLX30_25925.
* Phosphoenolpyruvate <=> Pyruvate. ATP + Pyruvate <=> ADP + Phosphoenolpyruvate (R00200, EC 2.7.1.40). Catalysed by pyruvate kinase: pyk (NLX30_15325).
* 5-Oxopentanoate <=> Glutarate. 5-Oxopentanoate + NAD+ + H2O <=> Glutarate + NADH + H+ (R02401, EC 1.2.1.20). Catalysed by succinate-semialdehyde dehydrogenase / glutarate-semialdehyde dehydrogenase: NLX30_21075, gabD, NLX30_30805.
* Glutarate <=> Glutaryl-CoA. Glutarate + Succinyl-CoA <=> Glutaryl-CoA + Succinate (R13035, EC 2.8.3.-). Catalysed by glutaryl-CoA transferase: NLX30_07590.
* Glutaryl-CoA <=> Crotonoyl-CoA. Glutaryl-CoA + Electron-transferring flavoprotein <=> Crotonoyl-CoA + Reduced electron-transferring flavoprotein + CO2 (R02488, EC 1.3.8.6). Catalysed by glutaryl-CoA dehydrogenase: NLX30_03985.
* Chorismate <=> Isochorismate (R01717, EC 5.4.4.2). Catalysed by salicylate biosynthesis isochorismate synthase: NLX30_26080.
* D-Glycerate <=> 2-Phospho-D-glycerate. D-Glycerate + ATP <=> 2-Phospho-D-glycerate + ADP (R08572, EC 2.7.1.165). Catalysed by glycerate 2-kinase: NLX30_11285.
* Uridine <=> alpha-D-Ribose 1-phosphate. Uridine + Orthophosphate <=> Uracil + alpha-D-Ribose 1-phosphate (R01876, EC 2.4.2.2). Catalysed by purine/pyrimidine-nucleoside phosphorylase: NLX30_29520.
* D-Ribulose 1-phosphate <=> Glycerone phosphate. D-Ribulose 1-phosphate <=> Glycerone phosphate + Glycolaldehyde (R12696, EC 4.1.2.17). Catalysed by L-fuculose-phosphate aldolase: NLX30_23335.
* Demethylmenaquinol <=> Menaquinol. Demethylmenaquinol + S-Adenosyl-L-methionine <=> Menaquinol + S-Adenosyl-L-homocysteine (R09736, EC 2.1.1.163). Catalysed by demethylmenaquinone methyltransferase / 2-methoxy-6-polyprenyl-1,4-benzoquinol methylase: ubiE.
* Xylitol <=> D-Xylulose. Xylitol + NAD+ <=> D-Xylulose + NADH + H+ (R01896, EC 1.1.1.9). Catalysed by D-xylulose reductase: NLX30_22255.
* D-Xylulose <=> D-Xylulose 5-phosphate. ATP + D-Xylulose <=> ADP + D-Xylulose 5-phosphate (R01639, EC 2.7.1.17). Catalysed by xylulokinase: xylB (NLX30_15120), NLX30_15215, xylB (NLX30_22270).
* Tetracycline <=> Chlortetracycline. Tetracycline + FADH2 + Cl- + Oxygen + H+ <=> Chlortetracycline + FAD + 2 H2O (R11478, EC 1.14.19.49). Catalysed by tetracycline 7-halogenase / FADH2 O2-dependent halogenase: NLX30_39210.
* Coproporphyrin III <=> Fe-coproporphyrin III. Fe-coproporphyrin III + 2 H+ <=> Coproporphyrin III + Fe2+ (R11329, EC 4.99.1.9). Catalysed by protoporphyrin/coproporphyrin ferrochelatase: hemH.
* L-Galactose <=> L-Galactono-1,4-lactone. L-Galactose + NAD+ <=> L-Galactono-1,4-lactone + NADH + H+ (R07675, EC 1.1.1.122). Catalysed by D-threo-aldose 1-dehydrogenase: NLX30_35565, NLX30_35580.
* Pyruvate <=> L-Alanine. L-Alanine + 2-Oxoglutarate <=> Pyruvate + L-Glutamate (R00258, EC 2.6.1.2). Catalysed by alanine-synthesizing transaminase: NLX30_10915.
* N-Acetyl-L-citrulline <=> L-Citrulline. N-Acetyl-L-citrulline + H2O <=> Acetate + L-Citrulline (R09107, EC 3.5.1.16). Catalysed by acetylornithine deacetylase: argE.
* Anthraniloyl-CoA <=> 2-Methylquinolin-4-ol. Anthraniloyl-CoA + 2 Malonyl-CoA <=> 2-Methylquinolin-4-ol + 3 CO2 + 3 CoA (R12049, EC 2.3.1.-). Catalysed by acyl carrier protein: acpP (NLX30_05725), NLX30_15995.
* Indoleglycerol phosphate <=> Indole. Indoleglycerol phosphate <=> Indole + D-Glyceraldehyde 3-phosphate (R02340, EC 4.2.1.20). Catalysed by tryptophan synthase alpha chain: trpA; tryptophan synthase beta chain: trpB.
* Acetyl phosphate <=> Acetyl-CoA. Acetyl-CoA + Orthophosphate <=> CoA + Acetyl phosphate (R00230, EC 2.3.1.8). Catalysed by phosphate acetyltransferase: pta (NLX30_32770).
* Acetate <=> Acetyl-CoA. ATP + Acetate + CoA <=> AMP + Diphosphate + Acetyl-CoA (R00235, EC 6.2.1.1). Catalysed by acetyl-CoA synthetase: NLX30_06790, acs (NLX30_12885), NLX30_26350, NLX30_34335, NLX30_37205.
* 5,10-Methylenetetrahydrofolate <=> 5-Methyltetrahydrofolate. 5-Methyltetrahydrofolate + NAD+ <=> 5,10-Methylenetetrahydrofolate + NADH + H+ (R07168, EC 1.5.1.54). Catalysed by methylenetetrahydrofolate reductase (NADH): metF (NLX30_01115), NLX30_36280.
* L-4-Hydroxyphenylglycine + L-Arginine + L-Serine <=> Nocardicin G. 5 ATP + 3 L-4-Hydroxyphenylglycine + L-Arginine + L-Serine + H2O <=> 5 AMP + 5 Diphosphate + Nocardicin G + L-4-Hydroxyphenylglycyl-L-arginine (R10880). Catalysed by MbtH protein: NLX30_09490, NLX30_37780.
* D-Glyceraldehyde 3-phosphate <=> 3-Phospho-D-glycerate. D-Glyceraldehyde 3-phosphate + NADP+ + H2O <=> 3-Phospho-D-glycerate + NADPH + H+ (R01058, EC 1.2.1.9). Catalysed by glyceraldehyde-3-phosphate dehydrogenase (NADP+): NLX30_20455.
* Phosphoenolpyruvate <=> 3-Phosphonopyruvate (R00661, EC 5.4.2.9). Catalysed by phosphoenolpyruvate phosphomutase: aepX (NLX30_32410).
* 3-Phosphonopyruvate <=> Phosphonoacetaldehyde. 3-Phosphonopyruvate <=> Phosphonoacetaldehyde + CO2 (R04053, EC 4.1.1.82). Catalysed by phosphonopyruvate decarboxylase: aepY (NLX30_32415).
* Thiamin monophosphate <=> Thiamine. Thiamin monophosphate + H2O <=> Thiamine + Orthophosphate (R02135, EC 3.1.3.1, 3.1.3.100). Catalysed by alkaline phosphatase: NLX30_21190, NLX30_21195; ribosome biogenesis GTPase / thiamine phosphate phosphatase: rsgA (NLX30_05480).
* 2-trans,6-trans-Farnesal <=> Farnesoic acid. 2-trans,6-trans-Farnesal + NAD+ + H2O <=> Farnesoic acid + NADH + H+ (R08146, EC 1.2.1.3). Catalysed by aldehyde dehydrogenase (NAD+): NLX30_10330, NLX30_14250, NLX30_35435, NLX30_37175, NLX30_37305, NLX30_37470.
* Naphthalene <=> cis-1,2-Dihydronaphthalene-1,2-diol. Naphthalene + Oxygen + NADH + H+ <=> cis-1,2-Dihydronaphthalene-1,2-diol + NAD+ (R02968, EC 1.14.12.12). Catalysed by naphthalene 1,2-dioxygenase ferredoxin component: NLX30_26745.
* L-Threonine <=> 2-Oxobutanoate. L-Threonine <=> 2-Oxobutanoate + Ammonia (R00996, EC 4.3.1.19). Catalysed by threonine dehydratase: NLX30_11395, ilvA; L-serine/L-threonine ammonia-lyase: NLX30_06495.
* (Gal)1 (GlcNAc)2 (S)1 <=> (Gal)1 (GlcNAc)1 (S)1. G13074 + H2O <=> G01391 + N-Acetyl-D-glucosamine (R07809, EC 3.2.1.52). Catalysed by hexosaminidase: NLX30_16305.
* (Gal)1 (GlcNAc)2 (S)2 <=> (Gal)1 (GlcNAc)1 (S)1. G13073 + H2O <=> G01391 + N-Acetyl-D-glucosamine 6-sulfate (R07810, EC 3.2.1.52). Catalysed by hexosaminidase: NLX30_16305.
* S-Adenosyl-L-homocysteine <=> S-Ribosyl-L-homocysteine. S-Adenosyl-L-homocysteine + H2O <=> S-Ribosyl-L-homocysteine + Adenine (R00194, EC 3.2.2.9). Catalysed by adenosylhomocysteine nucleosidase: NLX30_07765.
* 7,8-Dihydroneopterin 3'-triphosphate <=> 6-Pyruvoyltetrahydropterin. 7,8-Dihydroneopterin 3'-triphosphate <=> 6-Pyruvoyltetrahydropterin + Triphosphate (R04286, EC 4.2.3.12). Catalysed by 6-pyruvoyltetrahydropterin/6-carboxytetrahydropterin synthase: queD, NLX30_24475.
* L-Serine <=> O-Acetyl-L-serine. L-Serine + Acetyl-CoA <=> O-Acetyl-L-serine + CoA (R00586, EC 2.3.1.30). Catalysed by serine O-acetyltransferase: cysE (NLX30_12145), NLX30_20200, NLX30_22575.
* Ammonia <=> L-Glutamine. ATP + L-Glutamate + Ammonia <=> ADP + Orthophosphate + L-Glutamine (R00253, EC 6.3.1.2). Catalysed by glutamine synthetase: glnA (NLX30_12550), NLX30_12640, NLX30_17200, NLX30_26820.
* (2R)-3-Sulfolactate <=> 3-Sulfopyruvate. (2R)-3-Sulfolactate + NAD+ <=> 3-Sulfopyruvate + NADH + H+ (R07136, EC 1.1.1.37). Catalysed by malate dehydrogenase: NLX30_33620.
* L-Aspartate 4-semialdehyde <=> L-2,4-Diaminobutanoate. L-Glutamate + L-Aspartate 4-semialdehyde <=> 2-Oxoglutarate + L-2,4-Diaminobutanoate (R06977, EC 2.6.1.76). Catalysed by diaminobutyrate-2-oxoglutarate transaminase: NLX30_37065.
* 3-Oxopropanoate <=> Acetyl-CoA. 3-Oxopropanoate + CoA + NAD+ <=> Acetyl-CoA + CO2 + NADH + H+ (R00705, EC 1.2.1.18, 1.2.1.27). Catalysed by malonate-semialdehyde dehydrogenase (acetylating) / methylmalonate-semialdehyde dehydrogenase: NLX30_07710, NLX30_26355, NLX30_31385, NLX30_32945.
* 3-Oxopropanoate <=> Acetyl-CoA. 3-Oxopropanoate + CoA + NADP+ <=> Acetyl-CoA + CO2 + NADPH + H+ (R00706, EC 1.2.1.18). Catalysed by malonate-semialdehyde dehydrogenase (acetylating) / methylmalonate-semialdehyde dehydrogenase: NLX30_07710, NLX30_26355, NLX30_31385, NLX30_32945.
* Reduced FMN <=> FMN. Reduced FMN + NAD+ <=> FMN + NADH + H+ (R05705, EC 1.5.1.36). Catalysed by flavin reductase (NADH): hpaC (NLX30_19585).
* 2-Hydroxycyclohexane-1-carbonyl-CoA <=> 2-Oxocyclohexane-1-carbonyl-CoA. 2-Hydroxycyclohexane-1-carbonyl-CoA + NAD+ <=> 2-Oxocyclohexane-1-carbonyl-CoA + NADH + H+ (R05582, EC 1.1.1.-). Catalysed by 2-hydroxycyclohexanecarboxyl-CoA dehydrogenase: NLX30_37480.
* L-Ribulose 5-phosphate <=> D-Xylulose 5-phosphate (R05850, EC 5.1.3.4). Catalysed by L-ribulose-5-phosphate 4-epimerase: NLX30_20140.
* Uracil <=> (Z)-3-Ureidoacrylate peracid. Uracil + Reduced FMN + Oxygen <=> (Z)-3-Ureidoacrylate peracid + FMN (R09936, EC 1.14.99.46). Catalysed by flavin reductase: NLX30_22410, NLX30_28750.
* 3-Aminopropanal <=> beta-Alanine. 3-Aminopropanal + NAD+ + H2O <=> beta-Alanine + NADH + H+ (R00904, EC 1.2.1.3). Catalysed by aldehyde dehydrogenase (NAD+): NLX30_10330, NLX30_14250, NLX30_35435, NLX30_37175, NLX30_37305, NLX30_37470.
* 8-Amino-7-(carboxyamino)nonanoate <=> Dethiobiotin. 8-Amino-7-(carboxyamino)nonanoate + ATP <=> Dethiobiotin + ADP + Orthophosphate (R12934, EC 6.3.3.3). Catalysed by dethiobiotin synthetase: bioD.
* CDP-4-dehydro-6-deoxy-D-glucose <=> CDP-4-dehydro-3,6-dideoxy-D-glucose. CDP-4-dehydro-3,6-dideoxy-D-glucose + NAD+ + H2O <=> CDP-4-dehydro-6-deoxy-D-glucose + NADH + H+ (R03391, EC 1.17.1.1). Catalysed by CDP-4-dehydro-6-deoxyglucose reductase, E3: NLX30_14625.
* CDP-4-dehydro-6-deoxy-D-glucose <=> CDP-4-dehydro-3,6-dideoxy-D-glucose. CDP-4-dehydro-3,6-dideoxy-D-glucose + NADP+ + H2O <=> CDP-4-dehydro-6-deoxy-D-glucose + NADPH + H+ (R03392, EC 1.17.1.1). Catalysed by CDP-4-dehydro-6-deoxyglucose reductase, E3: NLX30_14625.
* L-Histidine <=> Hercynine. L-Histidine + 3 S-Adenosyl-L-methionine + H+ <=> Hercynine + 3 S-Adenosyl-L-homocysteine (R01169, EC 2.1.1.44). Catalysed by L-histidine Nalpha-methyltransferase: egtD (NLX30_00140).
* 1D-myo-Inositol 3-phosphate <=> myo-Inositol. 1D-myo-Inositol 3-phosphate + H2O <=> myo-Inositol + Orthophosphate (R01187, EC 3.1.3.25). Catalysed by myo-inositol-1(or 4)-monophosphatase: NLX30_12155, NLX30_37790.
* (S)-Malate <=> Pyruvate + CO2. (S)-Malate + NADP+ <=> Pyruvate + CO2 + NADPH + H+ (R00216, EC 1.1.1.40). Catalysed by malate dehydrogenase (oxaloacetate-decarboxylating)(NADP+): NLX30_01375, NLX30_03005, NLX30_20330.
* 1-Acyl-sn-glycerol 3-phosphate <=> Phosphatidate. Phosphatidate + CoA <=> 1-Acyl-sn-glycerol 3-phosphate + Acyl-CoA (R02241, EC 2.3.1.51). Catalysed by 1-acyl-sn-glycerol-3-phosphate acyltransferase: NLX30_04285, NLX30_15705.
* dTDP-4-oxo-6-deoxy-D-glucose <=> dTDP-4-amino-4,6-dideoxy-D-glucose. dTDP-4-amino-4,6-dideoxy-D-glucose + 2-Oxoglutarate <=> dTDP-4-oxo-6-deoxy-D-glucose + L-Glutamate (R02773, EC 2.6.1.33). Catalysed by dTDP-4-amino-4,6-dideoxy-D-glucose transaminase: vioA (NLX30_00910).
* (S)-1-Pyrroline-5-carboxylate <=> L-Proline. L-Proline + NAD+ <=> (S)-1-Pyrroline-5-carboxylate + NADH + H+ (R01248, EC 1.5.1.2). Catalysed by pyrroline-5-carboxylate reductase: proC.
* Prephenate <=> 3-(4-Hydroxyphenyl)pyruvate. Prephenate + NAD+ <=> 3-(4-Hydroxyphenyl)pyruvate + CO2 + NADH + H+ (R01728, EC 1.3.1.12). Catalysed by prephenate dehydrogenase: NLX30_05315.
* Prephenate <=> L-Arogenate. Oxaloacetate + L-Arogenate <=> L-Aspartate + Prephenate (R01731, EC 2.6.1.57). Catalysed by aromatic-amino-acid transaminase: NLX30_12980, NLX30_31165.
* Pectate <=> Digalacturonate. Pectate + H2O <=> Digalacturonate + Pectate (R02360, EC 3.2.1.15). Catalysed by polygalacturonase: NLX30_35835.
* L-Ornithine <=> D-Ornithine (R00672, EC 5.1.1.10). Catalysed by amino-acid racemase: NLX30_12520.
* L-Arogenate <=> L-Phenylalanine. L-Arogenate <=> L-Phenylalanine + H2O + CO2 (R00691, EC 4.2.1.51, 4.2.1.91). Catalysed by cyclohexadienyl dehydratase: NLX30_00545; chorismate mutase / prephenate dehydratase: pheA.
* UDP-glucuronate <=> UDP-D-xylose. UDP-glucuronate <=> UDP-D-xylose + CO2 (R01384, EC 4.1.1.35). Catalysed by UDP-glucuronate decarboxylase: NLX30_37070.
* L-Ornithine <=> Putrescine. L-Ornithine <=> Putrescine + CO2 (R00670, EC 4.1.1.17). Catalysed by ornithine decarboxylase: NLX30_33220.
* N-Acylsphingosine <=> Glucosylceramide. UDP-glucose + N-Acylsphingosine <=> UDP + Glucosylceramide (R01497, EC 2.4.1.80). Catalysed by ceramide glucosyltransferase: hpnI (NLX30_05975), hpnI (NLX30_25195).
* D-Glucose 1-phosphate <=> D-Glucose 6-phosphate (R08639, EC 5.4.2.2). Catalysed by phosphomannomutase / phosphoglucomutase: NLX30_04395.
* Thiosulfate <=> Tetrathionate. 2 Thiosulfate + 2 Ferricytochrome c <=> Tetrathionate + 2 Ferrocytochrome c (R00029, EC 1.8.2.2). Catalysed by thiosulfate dehydrogenase: NLX30_24905.
* Hexadecanoic acid <=> Palmitoyl-CoA. ATP + Hexadecanoic acid + CoA <=> AMP + Palmitoyl-CoA + Diphosphate (R01280, EC 6.2.1.3). Catalysed by long-chain-fatty-acid---CoA ligase: NLX30_02590, NLX30_08215, NLX30_14985, NLX30_28745, NLX30_39040.
* Ubiquinone + NADH + H+ => Ubiquinol + NAD+. Ubiquinone + NADH + H+ + 4 H+ <=> Ubiquinol + NAD+ + 4 H+ (R11945, EC 7.1.1.2). Catalysed by NADH-quinone oxidoreductase subunit A: NLX30_13195; NADH-quinone oxidoreductase subunit B: NLX30_13190; NADH-quinone oxidoreductase subunit C: NLX30_13185; NADH-quinone oxidoreductase subunit D: NLX30_13180; NADH-quinone oxidoreductase subunit E: nuoE (NLX30_13175); NADH-quinone oxidoreductase subunit F: nuoF (NLX30_13170); NADH-quinone oxidoreductase subunit G: nuoG (NLX30_13165); NADH-quinone oxidoreductase subunit H: nuoH (NLX30_13160); NADH-quinone oxidoreductase subunit I: nuoI (NLX30_13155); NADH-quinone oxidoreductase subunit J: NLX30_13150; NADH-quinone oxidoreductase subunit K: nuoK (NLX30_13145); NADH-quinone oxidoreductase subunit L: nuoL (NLX30_13140); NADH-quinone oxidoreductase subunit M: NLX30_12085, NLX30_13135; NADH-quinone oxidoreductase subunit N: nuoN (NLX30_13130).
* D-Ribose 5-phosphate <=> 5-Phospho-alpha-D-ribose 1-diphosphate. ATP + D-Ribose 5-phosphate <=> AMP + 5-Phospho-alpha-D-ribose 1-diphosphate (R01049, EC 2.7.6.1). Catalysed by ribose-phosphate pyrophosphokinase: NLX30_16215.
* Salicylate <=> 2,5-Dihydroxybenzoate. Salicylate + NADH + Oxygen + H+ <=> 2,5-Dihydroxybenzoate + NAD+ + H2O (R07709, EC 1.14.13.172). Catalysed by naphthalene 1,2-dioxygenase ferredoxin component: NLX30_26745; salicylate 5-hydroxylase large subunit: NLX30_26735; salicylate 5-hydroxylase small subunit: NLX30_26740.
* Salicylate <=> 2,5-Dihydroxybenzoate. Salicylate + NADPH + Oxygen + H+ <=> 2,5-Dihydroxybenzoate + NADP+ + H2O (R07710, EC 1.14.13.172). Catalysed by naphthalene 1,2-dioxygenase ferredoxin component: NLX30_26745; salicylate 5-hydroxylase large subunit: NLX30_26735; salicylate 5-hydroxylase small subunit: NLX30_26740.
* 2-Oxoadipate <=> Glutaryl-CoA. 2-Oxoadipate + CoA + NAD+ <=> Glutaryl-CoA + CO2 + NADH + H+ (R01933, EC 1.2.1.-). Catalysed by dihydrolipoyl dehydrogenase: lpdA; 2-oxoglutarate dehydrogenase E2 component (dihydrolipoamide succinyltransferase): odhB.
* 3-Dehydroshikimate <=> 3,4-Dihydroxybenzoate. 3-Dehydroshikimate <=> 3,4-Dihydroxybenzoate + H2O (R01627, EC 4.2.1.118). Catalysed by 3-dehydroshikimate dehydratase: NLX30_24595.
* Malonyl-[acyl-carrier protein] + Hexadecanoyl-[acp] <=> 3-Oxostearoyl-[acp]. Hexadecanoyl-[acp] + Malonyl-[acyl-carrier protein] <=> 3-Oxostearoyl-[acp] + Acyl-carrier protein + CO2 (R07762, EC 2.3.1.179, 2.3.1.41). Catalysed by 3-oxoacyl-[acyl-carrier-protein] synthase I: NLX30_16030; 3-oxoacyl-[acyl-carrier-protein] synthase II: fabF.
* 3-Oxostearoyl-[acp] <=> (3R)-3-Hydroxyoctadecanoyl-[acyl-carrier protein]. 3-Oxostearoyl-[acp] + NADPH + H+ <=> (3R)-3-Hydroxyoctadecanoyl-[acyl-carrier protein] + NADP+ (R07763, EC 1.1.1.100). Catalysed by 3-oxoacyl-[acyl-carrier protein] reductase: fabG, NLX30_07640, NLX30_13410, NLX30_14055, NLX30_14255, NLX30_19575, NLX30_27375.
* (3R)-3-Hydroxyoctadecanoyl-[acyl-carrier protein] <=> (2E)-Octadecenoyl-[acp]. (3R)-3-Hydroxyoctadecanoyl-[acyl-carrier protein] <=> (2E)-Octadecenoyl-[acp] + H2O (R07764, EC 2.3.1.-, 4.2.1.-). Catalysed by 3-hydroxyacyl-[acyl-carrier-protein] dehydratase: fabZ.
* Retinol <=> Retinal. Retinol + NAD+ <=> Retinal + NADH + H+ (R02124, EC 1.1.1.1). Catalysed by S-(hydroxymethyl)glutathione dehydrogenase / alcohol dehydrogenase: NLX30_15210.
* CoA <=> Acyl-carrier protein. CoA + Apo-[acyl-carrier protein] <=> Adenosine 3',5'-bisphosphate + Acyl-carrier protein (R01625, EC 2.7.8.7, 2.7.8.-). Catalysed by holo-[acyl-carrier protein] synthase: acpS (NLX30_05795); 4'-phosphopantetheinyl transferase: NLX30_12690.
* Acetoacetyl-CoA <=> Acetoacetate. Succinyl-CoA + Acetoacetate <=> Succinate + Acetoacetyl-CoA (R00410, EC 2.8.3.5). Catalysed by 3-oxoacid CoA-transferase subunit A: NLX30_07880; 3-oxoacid CoA-transferase subunit B: NLX30_07885.
* Acetoacetyl-CoA <=> (S)-3-Hydroxybutanoyl-CoA. (S)-3-Hydroxybutanoyl-CoA + NADP+ <=> Acetoacetyl-CoA + NADPH + H+ (R01976, EC 1.1.1.157). Catalysed by 3-hydroxybutyryl-CoA dehydrogenase: NLX30_19495, NLX30_29585, NLX30_39005.
* (R)-3-Hydroxybutanoyl-CoA <=> Poly-beta-hydroxybutyrate. n (R)-3-Hydroxybutanoyl-CoA <=> Poly-beta-hydroxybutyrate + n CoA (R04254, EC 2.3.1.304). Catalysed by poly[(R)-3-hydroxyalkanoate] polymerase subunit PhaC: phaC (NLX30_10585).
* Poly-beta-hydroxybutyrate <=> (R)-3-((R)-3-Hydroxybutanoyloxy)butanoate. Poly-beta-hydroxybutyrate + H2O <=> Poly[(R)-3-hydroxybutanoate]x + (R)-3-((R)-3-Hydroxybutanoyloxy)butanoate (R05118, EC 3.1.1.75). Catalysed by poly(3-hydroxybutyrate) depolymerase: phaZ (NLX30_13585), phaZ (NLX30_18805).
* (R)-3-((R)-3-Hydroxybutanoyloxy)butanoate <=> (R)-3-Hydroxybutanoate. (R)-3-((R)-3-Hydroxybutanoyloxy)butanoate + H2O <=> 2 (R)-3-Hydroxybutanoate (R00048, EC 3.1.1.22). Catalysed by hydroxybutyrate-dimer hydrolase: NLX30_04115.
* Crotonoyl-CoA <=> Butanoyl-CoA. Butanoyl-CoA + NAD+ <=> Crotonoyl-CoA + NADH + H+ (R01171, EC 1.3.1.44). Catalysed by enoyl-[acyl-carrier protein] reductase / trans-2-enoyl-CoA reductase (NAD+): fabV.
* 3-Oxopropanoate <=> beta-Alanine. L-Alanine + 3-Oxopropanoate <=> Pyruvate + beta-Alanine (R00907, EC 2.6.1.18). Catalysed by beta-alanine--pyruvate transaminase: NLX30_31390.
* 3-Oxopropanoate <=> beta-Alanine. beta-Alanine + 2-Oxoglutarate <=> 3-Oxopropanoate + L-Glutamate (R00908, EC 2.6.1.19). Catalysed by 4-aminobutyrate aminotransferase: NLX30_24295.
* Propanoyl-CoA <=> Propanoyl phosphate. Propanoyl-CoA + Orthophosphate <=> Propanoyl phosphate + CoA (R00921, EC 2.3.1.8). Catalysed by phosphate acetyltransferase: pta.
* Propanoyl-CoA <=> (S)-Methylmalonyl-CoA. (S)-Methylmalonyl-CoA <=> Propanoyl-CoA + CO2 (R00923, EC 4.1.1.-). Catalysed by methylmalonyl-CoA decarboxylase: scpB (NLX30_04605).
* Propanoyl-CoA <=> 2-Methylacetoacetyl-CoA. Propanoyl-CoA + Acetyl-CoA <=> CoA + 2-Methylacetoacetyl-CoA (R00927, EC 2.3.1.16). Catalysed by acetyl-CoA acyltransferase: NLX30_11170, NLX30_30075, NLX30_30105, NLX30_15780.
* Propanoyl-CoA <=> Enzyme N6-(S-propyldihydrolipoyl)lysine. Propanoyl-CoA + Enzyme N6-(dihydrolipoyl)lysine <=> CoA + Enzyme N6-(S-propyldihydrolipoyl)lysine (R10998, EC 2.3.1.168). Catalysed by 2-oxoisovalerate dehydrogenase E2 component (dihydrolipoyl transacylase): NLX30_06375.
* 2-Chloro-3-oxoadipate <=> 2,5-Dichloro-4-oxohex-2-enedioate. 2,5-Dichloro-4-oxohex-2-enedioate + 2 NADH + 2 H+ <=> 2-Chloro-3-oxoadipate + Hydrochloric acid + 2 NAD+ (R06848, EC 1.3.1.32). Catalysed by maleylacetate reductase: NLX30_07005, NLX30_20600.
* 2,5-Dichloro-4-oxohex-2-enedioate <=> 2,5-Dichloro-carboxymethylenebut-2-en-4-olide. 2,5-Dichloro-carboxymethylenebut-2-en-4-olide + H2O <=> 2,5-Dichloro-4-oxohex-2-enedioate (R06835, EC 3.1.1.45). Catalysed by carboxymethylenebutenolidase: NLX30_33940.
* Fumarate <=> L-Aspartate. L-Aspartate <=> Fumarate + Ammonia (R00490, EC 4.3.1.1). Catalysed by aspartate ammonia-lyase: NLX30_32720.
* L-Glutamate <=> L-Glutamine. L-Glutamine + H2O <=> L-Glutamate + Ammonia (R00256, EC 3.5.1.2, 6.3.5.5). Catalysed by glutaminase: NLX30_26515; carbamoyl-phosphate synthase large subunit: carB; carbamoyl-phosphate synthase small subunit: carA.
* L-Glutamate <=> D-Glutamate (R00260, EC 5.1.1.3). Catalysed by glutamate racemase: murI (NLX30_12910).
* 2-Oxoglutarate <=> L-Glutamate. 2 L-Glutamate + NADP+ <=> L-Glutamine + 2-Oxoglutarate + NADPH + H+ (R00114, EC 1.4.1.13). Catalysed by glutamate synthase (NADPH) large chain: NLX30_01850; glutamate synthase (NADPH) small chain: NLX30_01855.
* L-Glutamate <=> (S)-1-Pyrroline-5-carboxylate. (S)-1-Pyrroline-5-carboxylate + NAD+ + 2 H2O <=> L-Glutamate + NADH + H+ (R00707, EC 1.2.1.88). Catalysed by RHH-type transcriptional regulator, proline utilization regulon repressor / proline dehydrogenase / delta 1-pyrroline-5-carboxylate dehydrogenase: putA.
* 2-Oxoglutarate <=> L-Glutamate. L-Glutamate + NAD+ + H2O <=> 2-Oxoglutarate + Ammonia + NADH + H+ (R00243, EC 1.4.1.2, 1.4.1.3). Catalysed by glutamate dehydrogenase (NAD(P)+): NLX30_03200; glutamate dehydrogenase: NLX30_28290.
* Glyoxylate <=> 2-Hydroxy-3-oxopropanoate. 2 Glyoxylate <=> 2-Hydroxy-3-oxopropanoate + CO2 (R00013, EC 4.1.1.47). Catalysed by tartronate-semialdehyde synthase: gcl (NLX30_11025).
* 2-Hydroxy-3-oxopropanoate <=> 2-Dehydro-3-deoxy-D-glucarate. 2-Hydroxy-3-oxopropanoate + Pyruvate <=> 2-Dehydro-3-deoxy-D-glucarate (R03277, EC 4.1.2.20). Catalysed by 2-dehydro-3-deoxyglucarate aldolase: NLX30_17820.
* Glyoxylate <=> Glycolate. Glycolate + NADP+ <=> Glyoxylate + NADPH + H+ (R00465, EC 1.1.1.79). Catalysed by glyoxylate/hydroxypyruvate/2-ketogluconate reductase: NLX30_05625, NLX30_10195; glyoxylate/hydroxypyruvate reductase: NLX30_17035.
* L-erythro-4-Hydroxyglutamate <=> L-1-Pyrroline-3-hydroxy-5-carboxylate. L-1-Pyrroline-3-hydroxy-5-carboxylate + NAD+ + 2 H2O <=> L-erythro-4-Hydroxyglutamate + NADH + H+ (R04444, EC 1.2.1.88). Catalysed by RHH-type transcriptional regulator, proline utilization regulon repressor / proline dehydrogenase / delta 1-pyrroline-5-carboxylate dehydrogenase: putA.
* L-erythro-4-Hydroxyglutamate <=> L-1-Pyrroline-3-hydroxy-5-carboxylate. L-1-Pyrroline-3-hydroxy-5-carboxylate + NADP+ + 2 H2O <=> L-erythro-4-Hydroxyglutamate + NADPH + H+ (R04445, EC 1.2.1.88). Catalysed by RHH-type transcriptional regulator, proline utilization regulon repressor / proline dehydrogenase / delta 1-pyrroline-5-carboxylate dehydrogenase: putA.
* L-erythro-4-Hydroxyglutamate <=> L-4-Hydroxyglutamate semialdehyde. L-erythro-4-Hydroxyglutamate + NADH + H+ <=> L-4-Hydroxyglutamate semialdehyde + NAD+ + H2O (R05051, EC 1.2.1.88). Catalysed by RHH-type transcriptional regulator, proline utilization regulon repressor / proline dehydrogenase / delta 1-pyrroline-5-carboxylate dehydrogenase: putA.
* (4R)-4-Hydroxy-2-oxoglutarate <=> L-erythro-4-Hydroxyglutamate. D-Aspartate + (4R)-4-Hydroxy-2-oxoglutarate <=> Oxaloacetate + L-erythro-4-Hydroxyglutamate (R05053, EC 2.6.1.21). Catalysed by D-alanine transaminase: NLX30_16675.
* Glyoxylate <=> Glycolate. Glycolate + Acceptor <=> Glyoxylate + Reduced acceptor (R00476, EC 1.1.99.14). Catalysed by glycolate dehydrogenase FAD-linked subunit: NLX30_03545, glcD; glycolate dehydrogenase FAD-binding subunit: glcE; glycolate dehydrogenase iron-sulfur subunit: glcF.
* L-Serine + Glyoxylate <=> Glycine + Hydroxypyruvate. L-Serine + Pyruvate <=> Hydroxypyruvate + L-Alanine (R00585, EC 2.6.1.51). Catalysed by alanine-glyoxylate transaminase / serine-glyoxylate transaminase / serine-pyruvate transaminase: NLX30_21990.
* Glycolaldehyde <=> Glycolate. Glycolaldehyde + NAD+ + H2O <=> Glycolate + NADH + H+ (R01333, EC 1.2.1.21). Catalysed by lactaldehyde dehydrogenase / glycolaldehyde dehydrogenase: aldA (NLX30_21120).
* Pyridoxine <=> Pyridoxine phosphate. ATP + Pyridoxine <=> ADP + Pyridoxine phosphate (R01909, EC 2.7.1.35). Catalysed by pyridoxine kinase: pdxY (NLX30_05960).
* Pyridoxine <=> Pyridoxine phosphate. Pyridoxine + Orthophosphate <=> Pyridoxine phosphate + H2O (R01911, EC 3.1.3.74). Catalysed by sugar-phosphatase / pyridoxal phosphatase: NLX30_00965.
* Hydroxypyruvate <=> 2-Hydroxy-3-oxopropanoate (R01394, EC 5.3.1.22). Catalysed by hydroxypyruvate isomerase: hyi (NLX30_11030).
